One subsystem of P2_F9 (Mvgnu/glyclact), a genome-scale metabolic model of an organism or community that the file does not name: 41 reactions and 35 genes.
The model file names no subsystems; reactions are grouped by the subsystem or pathway that their identifiers have in BiGG, VMH, KEGG or MetaCyc, so a group may be only a fragment of its pathway.

reaction | equation | compartment | EC | gene rule | PMID
D-alanine-D-alanine ligase (reversible) | 2 D-Alanine + ATP <=> ADP + D-Alanyl-D-alanine + H+ + Phosphate | cytosol | 6.3.2.4 | MMFFGEPD_02674 or MMFFGEPD_05813 | -
UDP-N-acetylmuramoyl-L-alanyl-D-glutamyl-meso-2,6-diaminopimeloyl-D-alanyl-D-alanine synthetase | D-Alanyl-D-alanine + ATP + UDP-N-acetylmuramoyl-L-alanyl-D-gamma-glutamyl-meso-2,6-diaminopimelate => ADP + H+ + Phosphate + UDP-N-acetylmuramoyl-L-alanyl-D-glutamyl-meso-2,6-diaminopimeloyl-D-alanyl-D-alanine | cytosol | 6.3.2.10 | MMFFGEPD_05814 | -
Phospho-N-acetylmuramoyl-pentapeptide-transferase (meso-2,6-diaminopimelate) | Undecaprenyl phosphate + UDP-N-acetylmuramoyl-L-alanyl-D-glutamyl-meso-2,6-diaminopimeloyl-D-alanyl-D-alanine => Undecaprenyl-diphospho-N-acetylmuramoyl-L-alanyl-D-glutamyl-meso-2,6-diaminopimeloyl-D-alanyl-D-alanine + UMP | cytosol | 2.7.8.13 | MMFFGEPD_00470 | -
UDP-N-acetylglucosamine-N-acetylmuramyl-(pentapeptide)pyrophosphoryl-undecaprenol N-acetylglucosamine transferase | UDP-N-acetyl-D-glucosamine + Undecaprenyl-diphospho-N-acetylmuramoyl-L-alanyl-D-glutamyl-meso-2,6-diaminopimeloyl-D-alanyl-D-alanine => H+ + Undecaprenyl-diphospho-N-acetylmuramoyl-(N-acetylglucosamine)-L-ala-D-glu-meso-2,6-diaminopimeloyl-D-ala-D-ala + UDP | cytosol | 2.4.1.227 | MMFFGEPD_00119 or MMFFGEPD_00473 | -
Fatty-acid-CoA ligase (decanoate transport via vectoral Co-A coupling) | ATP [cytosol] + CoA [cytosol] + Decanoate (n-C10:0) [periplasm] + H+ [periplasm] => AMP [cytosol] + Decanoyl-CoA (n-C10:0CoA) [cytosol] + H+ [cytosol] + Diphosphate [cytosol] | several | - | MMFFGEPD_00829 or MMFFGEPD_04529 or MMFFGEPD_04830 | -
Fatty-acid-CoA ligase (dodecanoate transport via vectoral Co-A coupling) | ATP [cytosol] + CoA [cytosol] + Dodecanoate (n-C12:0) [periplasm] + H+ [periplasm] => AMP [cytosol] + Dodecanoyl-CoA (n-C12:0CoA) [cytosol] + H+ [cytosol] + Diphosphate [cytosol] | several | - | MMFFGEPD_00829 or MMFFGEPD_04529 or MMFFGEPD_04830 | -
Fatty-acid-CoA ligase (tetradecanoate transport via vectoral Co-A coupling) | ATP [cytosol] + CoA [cytosol] + H+ [periplasm] + Tetradecanoate (n-C14:0) [periplasm] => AMP [cytosol] + H+ [cytosol] + Diphosphate [cytosol] + Tetradecanoyl-CoA (n-C14:0CoA) [cytosol] | several | - | MMFFGEPD_00829 or MMFFGEPD_04529 or MMFFGEPD_04830 | -
Fatty-acid-CoA thioesterase (tetradecanoate) | H2O + Tetradecanoyl-CoA (n-C14:0CoA) => CoA + H+ + Tetradecanoate (n-C14:0) | cytosol | 3.1.2.2 | MMFFGEPD_00770 | -
Fatty-acid-CoA ligase (tetradecenoate transport via vectoral Co-A coupling) | ATP [cytosol] + CoA [cytosol] + H+ [periplasm] + Tetradecenoate (n-C14:1) [periplasm] => AMP [cytosol] + H+ [cytosol] + Diphosphate [cytosol] + Tetradecenoyl-CoA (n-C14:1CoA) [cytosol] | several | - | MMFFGEPD_00829 or MMFFGEPD_04529 or MMFFGEPD_04830 | -
Fatty-acid-CoA thioesterase (tetradecenoate) | H2O + Tetradecenoyl-CoA (n-C14:1CoA) => CoA + H+ + Tetradecenoate (n-C14:1) | cytosol | - | - | -
Acyl-[acyl-carrier-protein] synthetase  (n-C14:1) | Acyl carrier protein + ATP + Tetradecenoate (n-C14:1) => AMP + Diphosphate + Cis-tetradec-7-enoyl-[acyl-carrier protein] (n-C14:1) | cytosol | 6.2.1.20 | MMFFGEPD_00534 or MMFFGEPD_02201 | -
Fatty-acid-CoA ligase (hexadecanoate transport via vectoral Co-A coupling) | ATP [cytosol] + CoA [cytosol] + H+ [periplasm] + Hexadecanoate (n-C16:0) [periplasm] => AMP [cytosol] + H+ [cytosol] + Palmitoyl-CoA (n-C16:0CoA) [cytosol] + Diphosphate [cytosol] | several | - | MMFFGEPD_00829 or MMFFGEPD_04529 or MMFFGEPD_04830 | -
Fatty-acid-CoA thioesterase (hexadecanoate) | H2O + Palmitoyl-CoA (n-C16:0CoA) => CoA + H+ + Hexadecanoate (n-C16:0) | cytosol | 3.1.2.2, 3.1.2.22 | MMFFGEPD_00770 | -
Fatty-acid-CoA ligase (hexadecenoate transport via vectoral Co-A coupling) | ATP [cytosol] + CoA [cytosol] + H+ [periplasm] + Hexadecenoate (n-C16:1) [periplasm] => AMP [cytosol] + H+ [cytosol] + Hexadecenoyl-CoA (n-C16:1CoA) [cytosol] + Diphosphate [cytosol] | several | - | MMFFGEPD_00829 or MMFFGEPD_04529 or MMFFGEPD_04830 | -
Fatty-acid-CoA thioesterase (hexadecenoate) | H2O + Hexadecenoyl-CoA (n-C16:1CoA) => CoA + H+ + Hexadecenoate (n-C16:1) | cytosol | - | MMFFGEPD_00770 | -
Acyl-[acyl-carrier-protein] synthetase  (n-C16:1) | Acyl carrier protein + ATP + Hexadecenoate (n-C16:1) => AMP + Cis-hexadec-9-enoyl-[acyl-carrier protein] (n-C16:1) + Diphosphate | cytosol | - | MMFFGEPD_00534 or MMFFGEPD_02201 | -
Fatty-acid-CoA ligase (octadecanoate transport via vectoral Co-A coupling) | ATP [cytosol] + CoA [cytosol] + H+ [periplasm] + Octadecanoate (n-C18:0) [periplasm] => AMP [cytosol] + H+ [cytosol] + Diphosphate [cytosol] + Stearoyl-CoA (n-C18:0CoA) [cytosol] | several | - | MMFFGEPD_00829 or MMFFGEPD_04529 or MMFFGEPD_04830 | -
Fatty-acid-CoA thioesterase (octadecanoate) | H2O + Stearoyl-CoA (n-C18:0CoA) => CoA + H+ + Octadecanoate (n-C18:0) | cytosol | 3.1.2.2 | - | -
Fatty-acid-CoA ligase (octadecenoate transport via vectoral Co-A coupling) | ATP [cytosol] + CoA [cytosol] + H+ [periplasm] + Octadecenoate (n-C18:1) [periplasm] => AMP [cytosol] + H+ [cytosol] + Octadecenoyl-CoA (n-C18:1CoA) [cytosol] + Diphosphate [cytosol] | several | - | MMFFGEPD_00829 or MMFFGEPD_04529 or MMFFGEPD_04830 | -
Fatty-acid-CoA ligase (hexanoate transport via vectoral Co-A coupling) | ATP [cytosol] + CoA [cytosol] + H+ [periplasm] + Hexanoate (n-C6:0) [periplasm] => AMP [cytosol] + H+ [cytosol] + Hexanoyl-CoA (n-C6:0CoA) [cytosol] + Diphosphate [cytosol] | several | - | MMFFGEPD_00829 or MMFFGEPD_04529 or MMFFGEPD_04830 | -
Fatty-acid-CoA ligase (octanoate transport via vectoral Co-A coupling) | ATP [cytosol] + CoA [cytosol] + H+ [periplasm] + Octanoate (n-C8:0) [periplasm] => AMP [cytosol] + H+ [cytosol] + Octanoyl-CoA (n-C8:0CoA) [cytosol] + Diphosphate [cytosol] | several | - | MMFFGEPD_00829 or MMFFGEPD_04529 or MMFFGEPD_04830 | -
Glucosamine-1-phosphate N-acetyltransferase | Acetyl-CoA + D-Glucosamine 1-phosphate => N-Acetyl-D-glucosamine 1-phosphate + CoA + H+ | cytosol | 2.3.1.157, 2.3.1.4 | MMFFGEPD_05598 | -
UDP-N-acetylglucosamine diphosphorylase | N-Acetyl-D-glucosamine 1-phosphate + H+ + UTP => Diphosphate + UDP-N-acetyl-D-glucosamine | cytosol | 2.7.7.23 | MMFFGEPD_05598 | -
UDP-N-acetylglucosamine 1-carboxyvinyltransferase | Phosphoenolpyruvate + UDP-N-acetyl-D-glucosamine => Phosphate + UDP-N-acetyl-3-O-(1-carboxyvinyl)-D-glucosamine | cytosol | 2.5.1.7 | MMFFGEPD_01865 or MMFFGEPD_03269 | -
UDP-N-acetylenolpyruvoylglucosamine reductase | H+ + NADPH + UDP-N-acetyl-3-O-(1-carboxyvinyl)-D-glucosamine => NADP+ + UDP-N-acetylmuramate | cytosol | 1.3.1.98 | MMFFGEPD_00474 or MMFFGEPD_02061 | -
UDP-N-acetylmuramoyl-L-alanine synthetase | L-Alanine + ATP + UDP-N-acetylmuramate => ADP + H+ + Phosphate + UDP-N-acetylmuramoyl-L-alanine | cytosol | 6.3.2.8 | MMFFGEPD_04031 | -
UDP-N-acetylmuramoyl-L-alanyl-D-glutamate synthetase | ATP + D-Glutamate + UDP-N-acetylmuramoyl-L-alanine => ADP + H+ + Phosphate + UDP-N-acetylmuramoyl-L-alanyl-D-glutamate | cytosol | 6.3.2.9 | MMFFGEPD_00471 | -
UDP-N-acetylmuramoyl-L-alanyl-D-glutamyl-meso-2,6-diaminopimelate synthetase | Meso-2,6-Diaminoheptanedioate + ATP + UDP-N-acetylmuramoyl-L-alanyl-D-glutamate => ADP + H+ + Phosphate + UDP-N-acetylmuramoyl-L-alanyl-D-gamma-glutamyl-meso-2,6-diaminopimelate | cytosol | 6.3.2.13 | MMFFGEPD_00469 | -
UTP-glucose-1-phosphate uridylyltransferase (irreversible) | D-Glucose 1-phosphate + H+ + UTP => Diphosphate + UDPglucose | cytosol | 2.7.7.64, 2.7.7.9 | MMFFGEPD_02212 | -
GDP-mannose phyrophosphatase | GDP-D-mannose + H2O => GMP + 2 H+ + D-Mannose 1-phosphate | cytosol | 3.6.1.-, 3.6.1.21 | - | -
Glutamine-fructose-6-phosphate transaminase | D-Fructose 6-phosphate + L-Glutamine => D-Glucosamine 6-phosphate + L-Glutamate | cytosol | 2.6.1.16 | MMFFGEPD_02870 or MMFFGEPD_05193 | -
Phosphoglucosamine mutase | D-Glucosamine 1-phosphate <=> D-Glucosamine 6-phosphate | cytosol | 5.4.2.10 | MMFFGEPD_05191 | -
Glutamate racemase | D-Glutamate <=> L-Glutamate | cytosol | 5.1.1.3 | MMFFGEPD_04780 or MMFFGEPD_05481 | -
Myo-inositol 1-phosphatase | H2O + 1D-myo-Inositol 1-phosphate => Myo-Inositol + Phosphate | cytosol | 3.1.3.25 | MMFFGEPD_00424 or MMFFGEPD_04603 | -
Undecaprenyl-diphosphatase | H2O + Undecaprenyl diphosphate => H+ + Phosphate + Undecaprenyl phosphate | cytosol | - | MMFFGEPD_02274 or MMFFGEPD_02329 or MMFFGEPD_03520 or MMFFGEPD_05023 or MMFFGEPD_05486 | -
Undecaprenyl-diphosphatase (periplasm) | H2O + Undecaprenyl diphosphate => H+ + Phosphate + Undecaprenyl phosphate | extracellular space | - | MMFFGEPD_02329 | -
Acyl-[acyl-carrier-protein] synthetase  (n-C12:0) | Acyl carrier protein + ATP + Dodecanoate (n-C12:0) => AMP + Dodecanoyl-ACP (n-C12:0ACP) + Diphosphate | cytosol | 6.2.1. | MMFFGEPD_00534 or MMFFGEPD_02201 | -
Fatty-acyl-ACP hydrolase | Dodecanoyl-ACP (n-C12:0ACP) + H2O => Acyl carrier protein + Dodecanoate (n-C12:0) + H+ | cytosol | 3.1.2.21 | MMFFGEPD_02802 | -
Acyl-[acyl-carrier-protein] synthetase  (n-C8:0) | Acyl carrier protein + ATP + Octanoate (n-C8:0) => AMP + Octanoyl-ACP (n-C8:0ACP) + Diphosphate | cytosol | 6.2.1. | MMFFGEPD_00534 or MMFFGEPD_02201 | -
Fatty-acyl-ACP hydrolase | H2O + Octanoyl-ACP (n-C8:0ACP) => Acyl carrier protein + H+ + Octanoate (n-C8:0) | cytosol | 3.1.2.21 | MMFFGEPD_00162 | -
Boundary reactions, extracellular space, leaves the system: Undecaprenyl phosphate.

Genes: MMFFGEPD_00534, MMFFGEPD_02201, MMFFGEPD_02674, MMFFGEPD_05813, MMFFGEPD_02802, MMFFGEPD_00162, MMFFGEPD_00770, MMFFGEPD_00829, MMFFGEPD_04529, MMFFGEPD_04830, MMFFGEPD_05598, MMFFGEPD_02212, MMFFGEPD_02870, MMFFGEPD_05193, MMFFGEPD_04780, MMFFGEPD_05481, MMFFGEPD_00424, MMFFGEPD_04603, MMFFGEPD_00470, MMFFGEPD_05191, MMFFGEPD_00469, MMFFGEPD_01865, MMFFGEPD_03269, MMFFGEPD_00119, MMFFGEPD_00473, MMFFGEPD_00471, MMFFGEPD_04031, MMFFGEPD_00474, MMFFGEPD_02061, MMFFGEPD_02274, MMFFGEPD_02329, MMFFGEPD_03520, MMFFGEPD_05023, MMFFGEPD_05486, MMFFGEPD_05814

Subsystem: Cell Envelope Biosynthesis